Transport, periplasmatic in Escherichia coli KTE48 (part 4 of 6)
Subsystem of AGORA2 Escherichia coli KTE48, a genome-scale metabolic model of Escherichia coli KTE48, version 2.01. It holds 1156 reactions.

577. Glycerol 3-phosphate diffusion extracellular to periplasm (GLYC3Ptex)
   Glycerol 3-phosphate [extracellular space] ⇌ Glycerol 3-phosphate [periplasm]

578. sn-Glycerol 3-phosphate transport via ABC system, periplasmatic (GLYC3Pabcpp), EC 3.6.3.20
   ATP [cytosol] + Glycerol 3-phosphate [periplasm] + H2O [cytosol] → ADP [cytosol] + Glycerol 3-phosphate [cytosol] + H+ [cytosol] + phosphate [cytosol]

579. glycerol-3-phosphate transport in via proton symport irreversible, periplasmatic (GLYC3Ptipp)
   Glycerol 3-phosphate [periplasm] + H+ [periplasm] → Glycerol 3-phosphate [cytosol] + H+ [cytosol]

580. glycolate diffusion extracellular to periplasm (GLYCLTtex)
   glycolate [extracellular space] ⇌ glycolate [periplasm]

581. glycolate transport via proton symport, reversible, periplasmatic (GLYCLTt2rpp)
   glycolate [periplasm] + H+ [periplasm] ⇌ glycolate [cytosol] + H+ [cytosol]

582. Gly-Cys diffusion extracellular to periplasm (GLYCYStex)
   Gly-Cys [extracellular space] ⇌ Gly-Cys [periplasm]

583. Gly-Cys ABC transporter, periplasmatic (GLYCYSabcpp)
   ATP [cytosol] + Gly-Cys [periplasm] + H2O [cytosol] → ADP [cytosol] + Gly-Cys [cytosol] + H+ [cytosol] + phosphate [cytosol]

584. Glycerol diffusion extracellular to periplasm (GLYCtex)
   Glycerol [extracellular space] ⇌ Glycerol [periplasm]

585. Glycerol Transport via Channel, periplasmatic (GLYCtpp)
   Glycerol [cytosol] ⇌ Glycerol [periplasm]

586. Glycyl-L-glutamine diffusion extracellular to periplasm (GLYGLNtex)
   Glycyl-L-glutamine [extracellular space] ⇌ Glycyl-L-glutamine [periplasm]

587. Glycyl-L-glutamine transport via ABC system, periplasmatic (GLYGLNabcpp)
   ATP [cytosol] + Glycyl-L-glutamine [periplasm] + H2O [cytosol] → ADP [cytosol] + Glycyl-L-glutamine [cytosol] + H+ [cytosol] + phosphate [cytosol]

588. Glycyl-L-glutamate diffusion extracellular to periplasm (GLYGLUtex)
   Glycyl-L-glutamate [extracellular space] ⇌ Glycyl-L-glutamate [periplasm]

589. Glycyl-L-glutamate transport via ABC system, periplasmatic (GLYGLUabcpp)
   ATP [cytosol] + Glycyl-L-glutamate [periplasm] + H2O [cytosol] → ADP [cytosol] + Glycyl-L-glutamate [cytosol] + H+ [cytosol] + phosphate [cytosol]

590. Glycylleucine diffusion extracellular to periplasm (GLYLEUtex)
   Glycylleucine [extracellular space] ⇌ Glycylleucine [periplasm]

591. Transport of Glycylleucine by the Apical Pept1 Amino Acid Transporters, periplasmatic (GLYLEUPEPT1tcpp)
   Glycylleucine [periplasm] + H+ [periplasm] → Glycylleucine [cytosol] + H+ [cytosol]

592. Glycyl-L-methionine diffusion extracellular to periplasm (GLYMETtex)
   Glycyl-L-methionine [extracellular space] ⇌ Glycyl-L-methionine [periplasm]

593. Glycyl-L-methionine transport via ABC system, periplasmatic (GLYMETabcpp)
   ATP [cytosol] + Glycyl-L-methionine [periplasm] + H2O [cytosol] → ADP [cytosol] + Glycyl-L-methionine [cytosol] + H+ [cytosol] + phosphate [cytosol]

594. Glycylphenylalanine diffusion extracellular to periplasm (GLYPHEtex)
   Glycylphenylalanine [extracellular space] ⇌ Glycylphenylalanine [periplasm]

595. Glycyl-L-phenylalanine transport via ABC system, periplasmatic (GLYPHEabcpp)
   ATP [cytosol] + Glycylphenylalanine [periplasm] + H2O [cytosol] → ADP [cytosol] + Glycylphenylalanine [cytosol] + H+ [cytosol] + phosphate [cytosol]

596. Glycylproline diffusion extracellular to periplasm (GLYPROtex)
   Glycylproline [extracellular space] ⇌ Glycylproline [periplasm]

597. Glycyl-L-proline transport via ABC system, periplasmatic (GLYPROabcpp)
   ATP [cytosol] + Glycylproline [periplasm] + H2O [cytosol] → ADP [cytosol] + Glycylproline [cytosol] + H+ [cytosol] + phosphate [cytosol]

598. Glycyl-L-tyrosine diffusion extracellular to periplasm (GLYTYRtex)
   Glycyl-L-tyrosine [extracellular space] ⇌ Glycyl-L-tyrosine [periplasm]

599. Glycyl-L-tyrosine transport via ABC system, periplasmatic (GLYTYRabcpp)
   ATP [cytosol] + Glycyl-L-tyrosine [periplasm] + H2O [cytosol] → ADP [cytosol] + Glycyl-L-tyrosine [cytosol] + H+ [cytosol] + phosphate [cytosol]

600. Glycine diffusion extracellular to periplasm (GLYtex)
   Glycine [extracellular space] ⇌ Glycine [periplasm]

601. Glycine Reversible Transport via Proton Symport, periplasmatic (GLYt2rpp)
   Glycine [periplasm] + H+ [periplasm] ⇌ Glycine [cytosol] + H+ [cytosol]

602. Gemfibrozil 1-O-Beta-Glucuronide diffusion extracellular to periplasm (GMFL_GLCtex)
   Gemfibrozil 1-O-Beta-Glucuronide [extracellular space] ⇌ Gemfibrozil 1-O-Beta-Glucuronide [periplasm]

603. Glucuronate transport in via proton symport Gemfibrozil 1-O-Beta-Glucuronide, periplasmatic (GMFL_GLCt2pp)
   Gemfibrozil 1-O-Beta-Glucuronide [periplasm] + H+ [periplasm] → Gemfibrozil 1-O-Beta-Glucuronide [cytosol] + H+ [cytosol]

604. M3 Glucuronide diffusion extracellular to periplasm (GMFL_MIII_GLCtex)
   M3 Glucuronide [extracellular space] ⇌ M3 Glucuronide [periplasm]

605. Glucuronate transport in via proton symport M3 Glucuronide, periplasmatic (GMFL_MIII_GLCt2pp)
   M3 Glucuronide [periplasm] + H+ [periplasm] → M3 Glucuronide [cytosol] + H+ [cytosol]

606. beta-glucuronidase reaction product export Gemfibrozil M3 (Benzoic Acid Metabolite), periplasmatic (GMFL_MIIItepp)
   Gemfibrozil M3 (Benzoic Acid Metabolite) [cytosol] → Gemfibrozil M3 (Benzoic Acid Metabolite) [periplasm]

607. Gemfibrozil M3 (Benzoic Acid Metabolite) diffusion extracellular to periplasm (GMFL_MIIItex)
   Gemfibrozil M3 (Benzoic Acid Metabolite) [extracellular space] ⇌ Gemfibrozil M3 (Benzoic Acid Metabolite) [periplasm]

608. M2 Glucuronide diffusion extracellular to periplasm (GMFL_MII_GLCtex)
   M2 Glucuronide [extracellular space] ⇌ M2 Glucuronide [periplasm]

609. Glucuronate transport in via proton symport M2 Glucuronide, periplasmatic (GMFL_MII_GLCt2pp)
   M2 Glucuronide [periplasm] + H+ [periplasm] → M2 Glucuronide [cytosol] + H+ [cytosol]

610. beta-glucuronidase reaction product export Gemfibrozil M2 (Benzyl Alcohol Metabolite), periplasmatic (GMFL_MIItepp)
   Gemfibrozil M2 (Benzyl Alcohol Metabolite) [cytosol] → Gemfibrozil M2 (Benzyl Alcohol Metabolite) [periplasm]

611. Gemfibrozil M2 (Benzyl Alcohol Metabolite) diffusion extracellular to periplasm (GMFL_MIItex)
   Gemfibrozil M2 (Benzyl Alcohol Metabolite) [extracellular space] ⇌ Gemfibrozil M2 (Benzyl Alcohol Metabolite) [periplasm]

612. M1 Glucuronide diffusion extracellular to periplasm (GMFL_MI_GLCtex)
   M1 Glucuronide [extracellular space] ⇌ M1 Glucuronide [periplasm]

613. Glucuronate transport in via proton symport M1 Glucuronide, periplasmatic (GMFL_MI_GLCt2pp)
   M1 Glucuronide [periplasm] + H+ [periplasm] → M1 Glucuronide [cytosol] + H+ [cytosol]

614. beta-glucuronidase reaction product export Gemfibrozil M1 (4-Ring Hydroxylated Metabolite), periplasmatic (GMFL_MItepp)
   Gemfibrozil M1 (4-Ring Hydroxylated Metabolite) [cytosol] → Gemfibrozil M1 (4-Ring Hydroxylated Metabolite) [periplasm]

615. Gemfibrozil M1 (4-Ring Hydroxylated Metabolite) diffusion extracellular to periplasm (GMFL_MItex)
   Gemfibrozil M1 (4-Ring Hydroxylated Metabolite) [extracellular space] ⇌ Gemfibrozil M1 (4-Ring Hydroxylated Metabolite) [periplasm]

616. beta-glucuronidase reaction product export Gemfibrozil, periplasmatic (GMFLtepp)
   Gemfibrozil [cytosol] → Gemfibrozil [periplasm]

617. Gemfibrozil diffusion extracellular to periplasm (GMFLtex)
   Gemfibrozil [extracellular space] ⇌ Gemfibrozil [periplasm]

618. Guanosine diffusion extracellular to periplasm (GSNtex)
   Guanosine [extracellular space] ⇌ Guanosine [periplasm]

619. Guanosine Transport in via Proton Symport Reversible, periplasmatic (GSNt2rpp)
   Guanosine [periplasm] + H+ [periplasm] ⇌ Guanosine [cytosol] + H+ [cytosol]

620. glucuronide-thiomethyl-acetaminophen conjugate diffusion extracellular to periplasm (GTACMPtex)
   glucuronide-thiomethyl-acetaminophen conjugate [extracellular space] ⇌ glucuronide-thiomethyl-acetaminophen conjugate [periplasm]

621. Glucuronate transport in via proton symport glucuronide-thiomethyl-acetaminophen conjugate, periplasmatic (GTACMPt2pp)
   glucuronide-thiomethyl-acetaminophen conjugate [periplasm] + H+ [periplasm] → glucuronide-thiomethyl-acetaminophen conjugate [cytosol] + H+ [cytosol]

622. Water diffusion extracellular to periplasm (H2Otex)
   H2O [extracellular space] ⇌ H2O [periplasm]

623. H2O Transport via Diffusion, periplasmatic (H2Otpp)
   H2O [periplasm] ⇌ H2O [cytosol]

624. hydrogen transport, periplasmatic (H2tdpp)
   Hydrogen [cytosol] ⇌ Hydrogen [periplasm]

625. Hydrogen diffusion extracellular to periplasm (H2tex)
   Hydrogen [extracellular space] ⇌ Hydrogen [periplasm]

626. Hexadecanoate (n-C16:0) diffusion extracellular to periplasm (HDCAtex)
   Hexadecanoate (n-C16:0) [extracellular space] ⇌ Hexadecanoate (n-C16:0) [periplasm]

627. Hexadecanoate transport via proton symport, periplasmatic (HDCAt2pp)
   H+ [periplasm] + Hexadecanoate (n-C16:0) [periplasm] → H+ [cytosol] + Hexadecanoate (n-C16:0) [cytosol]

628. hexanesulfonate diffusion extracellular to periplasm (HEXStex)
   hexanesulfonate [extracellular space] ⇌ hexanesulfonate [periplasm]

629. hexanesulfonate transport via ABC system, periplasmatic (HEXSabcpp)
   ATP [cytosol] + H2O [cytosol] + hexanesulfonate [periplasm] → ADP [cytosol] + H+ [cytosol] + hexanesulfonate [cytosol] + phosphate [cytosol]

630. Mercury (Hg+2) ABC transporter, periplasmatic (HG2abcpp)
   ATP [cytosol] + H2O [cytosol] + Hg2+ [cytosol] → ADP [cytosol] + H+ [cytosol] + Hg2+ [periplasm] + phosphate [cytosol]

631. Hg2+ diffusion extracellular to periplasm (HG2tex)
   Hg2+ [extracellular space] ⇌ Hg2+ [periplasm]

632. L-histidine diffusion extracellular to periplasm (HIS_Ltex)
   L-histidine [extracellular space] ⇌ L-histidine [periplasm]

633. Transport of L-Histidine by Y+ Transporter, periplasmatic (HISCAT1pp)
   L-histidine [cytosol] ⇌ L-histidine [periplasm]

634. L-histidine transport via ABC system, periplasmatic (HISabcpp), EC 3.6.3.21
   ATP [cytosol] + H2O [cytosol] + L-histidine [periplasm] → ADP [cytosol] + H+ [cytosol] + L-histidine [cytosol] + phosphate [cytosol]

635. L histidine transport in via proton symport, periplasmatic (HISt2pp)
   H+ [periplasm] + L-histidine [periplasm] → H+ [cytosol] + L-histidine [cytosol]

636. Hesperetin 3,7-Diglucuronide diffusion extracellular to periplasm (HST_37_DIGLCtex)
   Hesperetin 3,7-Diglucuronide [extracellular space] ⇌ Hesperetin 3,7-Diglucuronide [periplasm]

637. Glucuronate transport in via proton symport Hesperetin 3 7-Diglucuronide, periplasmatic (HST_37_DIGLCt2pp)
   H+ [periplasm] + Hesperetin 3,7-Diglucuronide [periplasm] → H+ [cytosol] + Hesperetin 3,7-Diglucuronide [cytosol]

638. Hesperetin 3-O-Glucuronide 7-Sulfate diffusion extracellular to periplasm (HST_3GLC_7Stex)
   Hesperetin 3-O-Glucuronide 7-Sulfate [extracellular space] ⇌ Hesperetin 3-O-Glucuronide 7-Sulfate [periplasm]

639. Glucuronate transport in via proton symport Hesperetin 3-O-Glucuronide 7-Sulfate, periplasmatic (HST_3GLC_7St2pp)
   H+ [periplasm] + Hesperetin 3-O-Glucuronide 7-Sulfate [periplasm] → H+ [cytosol] + Hesperetin 3-O-Glucuronide 7-Sulfate [cytosol]

640. Hesperetin 3-O-Glucuronide (Aglycone Of Hesperidin) diffusion extracellular to periplasm (HST_3_GLCtex)
   Hesperetin 3-O-Glucuronide (Aglycone Of Hesperidin) [extracellular space] ⇌ Hesperetin 3-O-Glucuronide (Aglycone Of Hesperidin) [periplasm]

641. Glucuronate transport in via proton symport Hesperetin 3-O-Glucuronide (Aglycone Of Hesperidin), periplasmatic (HST_3_GLCt2pp)
   H+ [periplasm] + Hesperetin 3-O-Glucuronide (Aglycone Of Hesperidin) [periplasm] → H+ [cytosol] + Hesperetin 3-O-Glucuronide (Aglycone Of Hesperidin) [cytosol]

642. beta-glucuronidase reaction product export Hesperetin 3-O-Glucuronide (Aglycone Of Hesperidin), periplasmatic (HST_3_GLCtepp)
   Hesperetin 3-O-Glucuronide (Aglycone Of Hesperidin) [cytosol] → Hesperetin 3-O-Glucuronide (Aglycone Of Hesperidin) [periplasm]

643. beta-glucuronidase reaction product export Hesperetin 3-O-Sulfate, periplasmatic (HST_3_Stepp)
   Hesperetin 3-O-Sulfate [cytosol] → Hesperetin 3-O-Sulfate [periplasm]

644. Hesperetin 3-O-Sulfate diffusion extracellular to periplasm (HST_3_Stex)
   Hesperetin 3-O-Sulfate [extracellular space] ⇌ Hesperetin 3-O-Sulfate [periplasm]

645. Hesperetin 7-O-Glucuronide 3-Sulfate diffusion extracellular to periplasm (HST_7GLC_3Stex)
   Hesperetin 7-O-Glucuronide 3-Sulfate [extracellular space] ⇌ Hesperetin 7-O-Glucuronide 3-Sulfate [periplasm]

646. Glucuronate transport in via proton symport Hesperetin 7-O-Glucuronide 3-Sulfate, periplasmatic (HST_7GLC_3St2pp)
   H+ [periplasm] + Hesperetin 7-O-Glucuronide 3-Sulfate [periplasm] → H+ [cytosol] + Hesperetin 7-O-Glucuronide 3-Sulfate [cytosol]

647. Hesperetin 7-O-Glucuronide (Aglycone Of Hesperidin) diffusion extracellular to periplasm (HST_7_GLCtex)
   Hesperetin 7-O-Glucuronide (Aglycone Of Hesperidin) [extracellular space] ⇌ Hesperetin 7-O-Glucuronide (Aglycone Of Hesperidin) [periplasm]

648. Glucuronate transport in via proton symport Hesperetin 7-O-Glucuronide (Aglycone Of Hesperidin), periplasmatic (HST_7_GLCt2pp)
   H+ [periplasm] + Hesperetin 7-O-Glucuronide (Aglycone Of Hesperidin) [periplasm] → H+ [cytosol] + Hesperetin 7-O-Glucuronide (Aglycone Of Hesperidin) [cytosol]

649. beta-glucuronidase reaction product export Hesperetin 7-O-Glucuronide (Aglycone Of Hesperidin), periplasmatic (HST_7_GLCtepp)
   Hesperetin 7-O-Glucuronide (Aglycone Of Hesperidin) [cytosol] → Hesperetin 7-O-Glucuronide (Aglycone Of Hesperidin) [periplasm]

650. beta-glucuronidase reaction product export Hesperetin 7-O-Sulfate, periplasmatic (HST_7_Stepp)
   Hesperetin 7-O-Sulfate [cytosol] → Hesperetin 7-O-Sulfate [periplasm]

651. Hesperetin 7-O-Sulfate diffusion extracellular to periplasm (HST_7_Stex)
   Hesperetin 7-O-Sulfate [extracellular space] ⇌ Hesperetin 7-O-Sulfate [periplasm]

652. beta-glucuronidase reaction product export Hesperetin, periplasmatic (HSTtepp)
   Hesperetin [cytosol] → Hesperetin [periplasm]

653. Hesperetin diffusion extracellular to periplasm (HSTtex)
   Hesperetin [extracellular space] ⇌ Hesperetin [periplasm]

654. Hypoxanthine diffusion extracellular to periplasm (HXANtex)
   Hypoxanthine [extracellular space] ⇌ Hypoxanthine [periplasm]

655. Hypoxanthine transport irreversible, periplasmatic (HYXNtipp)
   Hypoxanthine [periplasm] → Hypoxanthine [cytosol]

656. proton diffusion extracellular to periplasm (Htex)
   H+ [extracellular space] ⇌ H+ [periplasm]

657. ibuprofen acyl glucuronide diffusion extracellular to periplasm (IBUPGLUCtex)
   ibuprofen acyl glucuronide [extracellular space] ⇌ ibuprofen acyl glucuronide [periplasm]

658. Glucuronate transport in via proton symport ibuprofen acyl glucuronide, periplasmatic (IBUPGLUCt2pp)
   H+ [periplasm] + ibuprofen acyl glucuronide [periplasm] → H+ [cytosol] + ibuprofen acyl glucuronide [cytosol]

659. beta-glucuronidase reaction product export ibuprofen-S, periplasmatic (IBUP_Stepp)
   ibuprofen-S [cytosol] → ibuprofen-S [periplasm]

660. ibuprofen-S diffusion extracellular to periplasm (IBUP_Stex)
   ibuprofen-S [extracellular space] ⇌ ibuprofen-S [periplasm]

661. L-Idonate diffusion extracellular to periplasm (IDON_Ltex)
   L-Idonate [extracellular space] ⇌ L-Idonate [periplasm]

662. L-idonate transport via proton symport, reversible, periplasmatic (IDONt2rpp), EC 3.6.3
   H+ [periplasm] + L-Idonate [periplasm] ⇌ H+ [cytosol] + L-Idonate [cytosol]

663. L-isoleucine diffusion extracellular to periplasm (ILE_Ltex)
   L-isoleucine [extracellular space] ⇌ L-isoleucine [periplasm]

664. L-isoleucine transport via ABC system, periplasmatic (ILEabcpp)
   ATP [cytosol] + H2O [cytosol] + L-isoleucine [periplasm] → ADP [cytosol] + H+ [cytosol] + L-isoleucine [cytosol] + phosphate [cytosol]

665. L-isoleucine reversible transport via proton symport, periplasmatic (ILEt2rpp)
   H+ [periplasm] + L-isoleucine [periplasm] ⇌ H+ [cytosol] + L-isoleucine [cytosol]

666. Transport of L-Isoleucine  via Sodium Symport, periplasmatic (ILEt4pp)
   L-isoleucine [periplasm] + Sodium [periplasm] → L-isoleucine [cytosol] + Sodium [cytosol]

667. Indomethacin Glucuronide diffusion extracellular to periplasm (IMN_GLCtex)
   Indomethacin Glucuronide [extracellular space] ⇌ Indomethacin Glucuronide [periplasm]

668. Glucuronate transport in via proton symport Indomethacin Glucuronide, periplasmatic (IMN_GLCt2pp)
   H+ [periplasm] + Indomethacin Glucuronide [periplasm] → H+ [cytosol] + Indomethacin Glucuronide [cytosol]

669. beta-glucuronidase reaction product export Indomethacin, periplasmatic (IMNtepp)
   Indomethacin [cytosol] → Indomethacin [periplasm]

670. Indomethacin diffusion extracellular to periplasm (IMNtex)
   Indomethacin [extracellular space] ⇌ Indomethacin [periplasm]

671. indole-3-acetate diffusion extracellular to periplasm (IND3ACtex)
   indole-3-acetate [extracellular space] ⇌ indole-3-acetate [periplasm]

672. Indole-3-acetate transport in via proton symport reversible, periplasmatic (IND3ACt2rpp)
   H+ [periplasm] + indole-3-acetate [periplasm] ⇌ H+ [cytosol] + indole-3-acetate [cytosol]

673. Indole diffusion extracellular to periplasm (INDOLEtex)
   Indole [extracellular space] ⇌ Indole [periplasm]

674. Indole transport via proton symport, reversible, periplasmatic (INDOLEt2rpp)
   H+ [periplasm] + Indole [periplasm] ⇌ H+ [cytosol] + Indole [cytosol]

675. Inosine diffusion extracellular to periplasm (INStex)
   Inosine [extracellular space] ⇌ Inosine [periplasm]

676. Inosine Transport in via Proton Symport, Reversible, periplasmatic (INSt2pp)
   H+ [periplasm] + Inosine [periplasm] ⇌ H+ [cytosol] + Inosine [cytosol]

677. Indanyl Glucuronide M1 diffusion extracellular to periplasm (INV_M1tex)
   Indanyl Glucuronide M1 [extracellular space] ⇌ Indanyl Glucuronide M1 [periplasm]

678. Glucuronate transport in via proton symport Indanyl Glucuronide M1, periplasmatic (INV_M1t2pp)
   H+ [periplasm] + Indanyl Glucuronide M1 [periplasm] → H+ [cytosol] + Indanyl Glucuronide M1 [cytosol]

679. beta-glucuronidase reaction product export Indinavir, periplasmatic (INVtepp)
   Indinavir [cytosol] → Indinavir [periplasm]

680. Indinavir diffusion extracellular to periplasm (INVtex)
   Indinavir [extracellular space] ⇌ Indinavir [periplasm]

681. Isethionic acid diffusion extracellular to periplasm (ISETACtex)
   Isethionic acid [extracellular space] ⇌ Isethionic acid [periplasm]

682. isethionate transport via ABC system, periplasmatic (ISETACabcpp)
   ATP [cytosol] + H2O [cytosol] + Isethionic acid [periplasm] → ADP [cytosol] + H+ [cytosol] + Isethionic acid [cytosol] + phosphate [cytosol]

683. Isoniazid diffusion extracellular to periplasm (ISNZDtex)
   Isoniazid [extracellular space] ⇌ Isoniazid [periplasm]

684. Isoniazid permease, periplasmatic (ISNZDppp)
   Isoniazid [periplasm] ⇌ Isoniazid [cytosol]

685. Isosorbide 5-Mononitrate 2-Beta-D-Glucuronide diffusion extracellular to periplasm (ISOSORBIDE_5MN_GLCtex)
   Isosorbide 5-Mononitrate 2-Beta-D-Glucuronide [extracellular space] ⇌ Isosorbide 5-Mononitrate 2-Beta-D-Glucuronide [periplasm]

686. Glucuronate transport in via proton symport Isosorbide 5-Mononitrate 2-Beta-D-Glucuronide, periplasmatic (ISOSORBIDE_5MN_GLCt2pp)
   H+ [periplasm] + Isosorbide 5-Mononitrate 2-Beta-D-Glucuronide [periplasm] → H+ [cytosol] + Isosorbide 5-Mononitrate 2-Beta-D-Glucuronide [cytosol]

687. beta-glucuronidase reaction product export Isosorbide 5-Mononitrate, periplasmatic (ISOSORBIDE_5MNtepp)
   Isosorbide 5-Mononitrate [cytosol] → Isosorbide 5-Mononitrate [periplasm]

688. Isosorbide 5-Mononitrate  diffusion extracellular to periplasm (ISOSORBIDE_5MNtex)
   Isosorbide 5-Mononitrate [extracellular space] ⇌ Isosorbide 5-Mononitrate [periplasm]

689. Ketoprofen Glucuronide diffusion extracellular to periplasm (KPROFEN_GLCtex)
   Ketoprofen Glucuronide [extracellular space] ⇌ Ketoprofen Glucuronide [periplasm]

690. Glucuronate transport in via proton symport Ketoprofen Glucuronide, periplasmatic (KPROFEN_GLCt2pp)
   H+ [periplasm] + Ketoprofen Glucuronide [periplasm] → H+ [cytosol] + Ketoprofen Glucuronide [cytosol]

691. beta-glucuronidase reaction product export Ketoprofen (2-(3-Benzoylphenyl)Propionic Acid), periplasmatic (KPROFENtepp)
   Ketoprofen (2-(3-Benzoylphenyl)Propionic Acid) [cytosol] → Ketoprofen (2-(3-Benzoylphenyl)Propionic Acid) [periplasm]

692. Ketoprofen (2-(3-Benzoylphenyl)Propionic Acid) diffusion extracellular to periplasm (KPROFENtex)
   Ketoprofen (2-(3-Benzoylphenyl)Propionic Acid) [extracellular space] ⇌ Ketoprofen (2-(3-Benzoylphenyl)Propionic Acid) [periplasm]

693. potassium diffusion extracellular to periplasm (Ktex)
   potassium [extracellular space] ⇌ potassium [periplasm]

694. potassium transport via uniport reversible (facilitated diffusion), periplasmatic (Kt1rpp)
   potassium [periplasm] ⇌ potassium [cytosol]

695. potassium proton antiporter irreversible, periplasmatic (Kt3pp)
   H+ [periplasm] + potassium [cytosol] → H+ [cytosol] + potassium [periplasm]

696. Lactulose diffusion extracellular to periplasm (LACTLtex)
   Lactulose [extracellular space] ⇌ Lactulose [periplasm]

697. Lactulose transport via proton symport, periplasmatic (LACTLtpp)
   H+ [periplasm] + Lactulose [periplasm] ⇌ H+ [cytosol] + Lactulose [cytosol]

698. D-lactate diffusion extracellular to periplasm (LAC_Dtex)
   D-lactate [extracellular space] ⇌ D-lactate [periplasm]

699. D-Lactate Transport via Proton Symport, periplasmatic (D_LACt2pp)
   H+ [periplasm] + D-lactate [periplasm] ⇌ H+ [cytosol] + D-lactate [cytosol]

700. L-lactate diffusion extracellular to periplasm (LAC_Ltex)
   L-lactate [extracellular space] ⇌ L-lactate [periplasm]

701. L-Lactate Reversible Transport via Proton Symport, periplasmatic (L_LACt2rpp)
   H+ [periplasm] + L-lactate [periplasm] ⇌ H+ [cytosol] + L-lactate [cytosol]

702. Lactose diffusion extracellular to periplasm (LCTStex)
   Lactose [extracellular space] ⇌ Lactose [periplasm]

703. lactose transport via ABC system (import), periplasmatic (LCTSabcpp)
   ATP [cytosol] + H2O [cytosol] + Lactose [periplasm] → ADP [cytosol] + H+ [cytosol] + Lactose [cytosol] + phosphate [cytosol]

704. Lactose transport via proton symport, periplasmatic (LCTStpp)
   H+ [periplasm] + Lactose [periplasm] ⇌ H+ [cytosol] + Lactose [cytosol]

705. L-cysteate(1-) diffusion extracellular to periplasm (LCYSTtex)
   L-cysteate(1-) [extracellular space] ⇌ L-cysteate(1-) [periplasm]

706. L-cysteate transport via ABC system, periplasmatic (LCYSTabcpp)
   L-cysteate(1-) [periplasm] + ATP [cytosol] + H2O [cytosol] → L-cysteate(1-) [cytosol] + ADP [cytosol] + H+ [cytosol] + phosphate [cytosol]

707. L-leucine diffusion extracellular to periplasm (LEU_Ltex)
   L-leucine [extracellular space] ⇌ L-leucine [periplasm]

708. L-leucine transport via ABC system, periplasmatic (LEUabcpp)
   ATP [cytosol] + H2O [cytosol] + L-leucine [periplasm] → ADP [cytosol] + H+ [cytosol] + L-leucine [cytosol] + phosphate [cytosol]

709. L-leucine reversible transport via proton symport, periplasmatic (LEUt2rpp)
   H+ [periplasm] + L-leucine [periplasm] ⇌ H+ [cytosol] + L-leucine [cytosol]

710. Transport of L-Leucine via Sodium Symport, periplasmatic (LEUt4pp)
   L-leucine [periplasm] + Sodium [periplasm] → L-leucine [cytosol] + Sodium [cytosol]

711. beta-glucuronidase reaction product export Losartan-E3174/ losartan-M6, periplasmatic (LST4EXPtepp)
   Losartan-E3174/ losartan-M6 [cytosol] → Losartan-E3174/ losartan-M6 [periplasm]

712. Losartan-E3174/ losartan-M6 diffusion extracellular to periplasm (LST4EXPtex)
   Losartan-E3174/ losartan-M6 [extracellular space] ⇌ Losartan-E3174/ losartan-M6 [periplasm]

713. Losartan-N1-glucuronide diffusion extracellular to periplasm (LSTN1GLUCtex)
   Losartan-N1-glucuronide [extracellular space] ⇌ Losartan-N1-glucuronide [periplasm]

714. Glucuronate transport in via proton symport Losartan-N1-glucuronide, periplasmatic (LSTN1GLUCt2pp)
   H+ [periplasm] + Losartan-N1-glucuronide [periplasm] → H+ [cytosol] + Losartan-N1-glucuronide [cytosol]

715. Losartan-M4 (glucuronide derivative) diffusion extracellular to periplasm (LSTNM4tex)
   Losartan-M4 (glucuronide derivative) [extracellular space] ⇌ Losartan-M4 (glucuronide derivative) [periplasm]

716. Glucuronate transport in via proton symport Losartan-M4 (glucuronide derivative), periplasmatic (LSTNM4t2pp)
   H+ [periplasm] + Losartan-M4 (glucuronide derivative) [periplasm] → H+ [cytosol] + Losartan-M4 (glucuronide derivative) [cytosol]

717. Losartan-N2-glucuronide / Losartan-M7 diffusion extracellular to periplasm (LSTNM7tex)
   Losartan-N2-glucuronide / Losartan-M7 [extracellular space] ⇌ Losartan-N2-glucuronide / Losartan-M7 [periplasm]

718. Glucuronate transport in via proton symport Losartan-N2-glucuronide / Losartan-M7, periplasmatic (LSTNM7t2pp)
   H+ [periplasm] + Losartan-N2-glucuronide / Losartan-M7 [periplasm] → H+ [cytosol] + Losartan-N2-glucuronide / Losartan-M7 [cytosol]

719. beta-glucuronidase reaction product export Losartan, periplasmatic (LSTNtepp)
   Losartan [cytosol] → Losartan [periplasm]

720. Losartan diffusion extracellular to periplasm (LSTNtex)
   Losartan [extracellular space] ⇌ Losartan [periplasm]

721. Glycodeoxycholic Acid diffusion extracellular to periplasm (M01989tex)
   Glycodeoxycholic Acid [extracellular space] ⇌ Glycodeoxycholic Acid [periplasm]

722. Maltohexaose diffusion extracellular to periplasm (MALTHXtex)
   Maltohexaose [extracellular space] ⇌ Maltohexaose [periplasm]

723. maltohexaose transport via ABC system, periplasmatic (MALTHXabcpp)
   ATP [cytosol] + H2O [cytosol] + Maltohexaose [periplasm] → ADP [cytosol] + H+ [cytosol] + Maltohexaose [cytosol] + phosphate [cytosol]

724. maltotriose diffusion extracellular to periplasm (MALTTRtex)
   maltotriose [extracellular space] ⇌ maltotriose [periplasm]

725. Maltotriose transport via ABC system, periplasmatic (MALTTRabcpp), EC 3.6.3
   ATP [cytosol] + H2O [cytosol] + maltotriose [periplasm] → ADP [cytosol] + H+ [cytosol] + maltotriose [cytosol] + phosphate [cytosol]

726. Maltose diffusion extracellular to periplasm (MALTtex)
   Maltose [extracellular space] ⇌ Maltose [periplasm]

727. maltose transport via ABC system, periplasmatic (MALTabcpp), EC 3.6.3.19
   ATP [cytosol] + H2O [cytosol] + Maltose [periplasm] → ADP [cytosol] + H+ [cytosol] + Maltose [cytosol] + phosphate [cytosol]

728. maltose transport via PEP:Pyr PTS, periplasmatic (MALTptspp)
   Maltose [periplasm] + Phosphoenolpyruvate [cytosol] → Maltose 6-phosphate [cytosol] + Pyruvate [cytosol]

729. (S)-malate(2-) diffusion extracellular to periplasm (MAL_Ltex)
   L-malate [extracellular space] ⇌ L-malate [periplasm]

730. Malate transport via proton symport (2 H), periplasmatic (MALt2_2pp)
   2 H+ [periplasm] + L-malate [periplasm] → 2 H+ [cytosol] + L-malate [cytosol]

731. L-malate reversible transport via proton symport, periplasmatic (MALt2rpp)
   H+ [periplasm] + L-malate [periplasm] ⇌ H+ [cytosol] + L-malate [cytosol]

732. D-Mannose 6-phosphate diffusion extracellular to periplasm (MAN6Ptex)
   D-Mannose 6-phosphate [extracellular space] ⇌ D-Mannose 6-phosphate [periplasm]

733. Mannose-6-phosphate transport via phosphate antiport, periplasmatic (MAN6Pt6_2pp)
   D-Mannose 6-phosphate [periplasm] + 2 phosphate [cytosol] → D-Mannose 6-phosphate [cytosol] + 2 phosphate [periplasm]

734. mannotriose (beta-1,4) diffusion extracellular to periplasm (MANTRtex)
   mannotriose (beta-1,4) [extracellular space] ⇌ mannotriose (beta-1,4) [periplasm]

735. mannotriose transport via ABC transporter, periplasmatic (MANTRabcpp)
   ATP [cytosol] + H2O [cytosol] + mannotriose (beta-1,4) [periplasm] → ADP [cytosol] + H+ [cytosol] + mannotriose (beta-1,4) [cytosol] + phosphate [cytosol]

736. D-Mannose diffusion extracellular to periplasm (MANtex)
   D-Mannose [extracellular space] ⇌ D-Mannose [periplasm]

737. mannose transport via ABC transporter, periplasmatic (MANabcpp)
   ATP [cytosol] + H2O [cytosol] + D-Mannose [periplasm] → ADP [cytosol] + H+ [cytosol] + D-Mannose [cytosol] + phosphate [cytosol]

738. D-mannose transport via PEP:Pyr PTS, periplasmatic (MANptspp)
   D-Mannose [periplasm] + Phosphoenolpyruvate [cytosol] → D-Mannose 6-phosphate [cytosol] + Pyruvate [cytosol]

739. Midazolam-Glucuronide diffusion extracellular to periplasm (MDZGLCtex)
   Midazolam-Glucuronide [extracellular space] ⇌ Midazolam-Glucuronide [periplasm]

740. Glucuronate transport in via proton symport Midazolam-glucuronide, periplasmatic (MDZGLCt2pp)
   H+ [periplasm] + Midazolam-Glucuronide [periplasm] → H+ [cytosol] + Midazolam-Glucuronide [cytosol]

741. Midazolam Glucuronide diffusion extracellular to periplasm (MDZ_GLCtex)
   Midazolam Glucuronide [extracellular space] ⇌ Midazolam Glucuronide [periplasm]

742. Glucuronate transport in via proton symport Midazolam Glucuronide, periplasmatic (MDZ_GLCt2pp)
   H+ [periplasm] + Midazolam Glucuronide [periplasm] → H+ [cytosol] + Midazolam Glucuronide [cytosol]

743. beta-glucuronidase reaction product export Midazolam, periplasmatic (MDZtepp)
   Midazolam [cytosol] → Midazolam [periplasm]

744. Midazolam diffusion extracellular to periplasm (MDZtex)
   Midazolam [extracellular space] ⇌ Midazolam [periplasm]

745. Melibiose diffusion extracellular to periplasm (MELIBtex)
   Melibiose [extracellular space] ⇌ Melibiose [periplasm]

746. Melibiose transport in via symport, reversible, periplasmatic (MELIBt2rpp)
   H+ [periplasm] + Melibiose [periplasm] ⇌ H+ [cytosol] + Melibiose [cytosol]

747. methanol diffusion extracellular to periplasm (MEOHtex)
   methanol [extracellular space] ⇌ methanol [periplasm]

748. Methanol Diffusion, periplasmatic (MEOHt2pp)
   methanol [periplasm] ⇌ methanol [cytosol]

749. L-methionyl-L-alanine diffusion extracellular to periplasm (METALAtex)
   L-methionyl-L-alanine [extracellular space] ⇌ L-methionyl-L-alanine [periplasm]

750. L-methionyl-L-alanine transport via ABC system, periplasmatic (METALAabcpp)
   ATP [cytosol] + H2O [cytosol] + L-methionyl-L-alanine [periplasm] → ADP [cytosol] + H+ [cytosol] + L-methionyl-L-alanine [cytosol] + phosphate [cytosol]

751. L-methionine-R-sulfoxide diffusion extracellular to periplasm (METSOX_R_Ltex)
   L-methionine-R-sulfoxide [extracellular space] ⇌ L-methionine-R-sulfoxide [periplasm]

752. L-methionine R-oxide transport via ABC system, periplasmatic (METSOX2abcpp)
   ATP [cytosol] + H2O [cytosol] + L-methionine-R-sulfoxide [periplasm] → ADP [cytosol] + H+ [cytosol] + L-methionine-R-sulfoxide [cytosol] + phosphate [cytosol]

753. L-Methionine Sulfoxide diffusion extracellular to periplasm (METSOX_S_Ltex)
   L-Methionine Sulfoxide [extracellular space] ⇌ L-Methionine Sulfoxide [periplasm]

754. L-methionine S-oxide transport via ABC system, periplasmatic (METSOX1abcpp)
   ATP [cytosol] + H2O [cytosol] + L-Methionine Sulfoxide [periplasm] → ADP [cytosol] + H+ [cytosol] + L-Methionine Sulfoxide [cytosol] + phosphate [cytosol]

755. D-Methionine diffusion extracellular to periplasm (MET_Dtex)
   D-Methionine [extracellular space] ⇌ D-Methionine [periplasm]

756. D-methionine transport via ABC system, periplasmatic (METDabcpp)
   ATP [cytosol] + H2O [cytosol] + D-Methionine [periplasm] → ADP [cytosol] + H+ [cytosol] + D-Methionine [cytosol] + phosphate [cytosol]

757. L-methionine diffusion extracellular to periplasm (MET_Ltex)
   L-methionine [extracellular space] ⇌ L-methionine [periplasm]

758. L-methionine transport via ABC system, periplasmatic (METabcpp)
   ATP [cytosol] + H2O [cytosol] + L-methionine [periplasm] → ADP [cytosol] + H+ [cytosol] + L-methionine [cytosol] + phosphate [cytosol]

759. magnesium diffusion extracellular to periplasm (MG2tex)
   magnesium [extracellular space] ⇌ magnesium [periplasm]

760. magnesium transport via ABC system, periplasmatic (MG2abcpp)
   ATP [cytosol] + H2O [cytosol] + magnesium [periplasm] → ADP [cytosol] + H+ [cytosol] + magnesium [cytosol] + phosphate [cytosol]

761. magnesium transport in/out via permease (no H+), periplasmatic (MGt5pp)
   magnesium [cytosol] ⇌ magnesium [periplasm]

762. Misonidazole Glucuronide diffusion extracellular to periplasm (MISO_GLCtex)
   Misonidazole Glucuronide [extracellular space] ⇌ Misonidazole Glucuronide [periplasm]

763. Glucuronate transport in via proton symport Misonidazole Glucuronide, periplasmatic (MISO_GLCt2pp)
   H+ [periplasm] + Misonidazole Glucuronide [periplasm] → H+ [cytosol] + Misonidazole Glucuronide [cytosol]

764. beta-glucuronidase reaction product export Misonidazole, periplasmatic (MISOtepp)
   Misonidazole [cytosol] → Misonidazole [periplasm]

765. Misonidazole diffusion extracellular to periplasm (MISOtex)
   Misonidazole [extracellular space] ⇌ Misonidazole [periplasm]

766. Menaquinone Secretion/ Uptake (Menaquinone 8), periplasmatic (MK8tpp)
   Menaquinone 8 [cytosol] ⇌ Menaquinone 8 [periplasm]

767. Menaquinone 8 diffusion extracellular to periplasm (MQN8tex)
   Menaquinone 8 [extracellular space] ⇌ Menaquinone 8 [periplasm]

768. Mn2+ diffusion extracellular to periplasm (MN2tex)
   Mn2+ [extracellular space] ⇌ Mn2+ [periplasm]

769. manganese transport in via proton symport, periplasmatic (MNt2pp)
   H+ [periplasm] + Mn2+ [periplasm] → H+ [cytosol] + Mn2+ [cytosol]

770. D-Mannitol diffusion extracellular to periplasm (MNLtex)
   D-Mannitol [extracellular space] ⇌ D-Mannitol [periplasm]

771. mannitol transport via PEP:Pyr PTS, periplasmatic (MNLptspp)
   D-Mannitol [periplasm] + Phosphoenolpyruvate [cytosol] → D-Mannitol 1-phosphate [cytosol] + Pyruvate [cytosol]

772. 3-(n-Morpholino)Propanesulfonic Acid diffusion extracellular to periplasm (MOPStex)
   3-(n-Morpholino)Propanesulfonic Acid [extracellular space] ⇌ 3-(n-Morpholino)Propanesulfonic Acid [periplasm]